Cardiolipin Biosynthesis CL(18:4(6Z,9Z,12Z,15Z)/18:0/22:5(7Z,10Z,13Z,16Z,19Z)/20:4(5Z,8Z,11Z,14Z)) (SMP0660194)

Organism: Rattus norvegicus
Category: Metabolite Pathway / Metabolic

Description:
Cardiolipin (CL) is an important component of the inner mitochondrial membrane where it constitutes about 20% of the total lipid composition. It is essential for the optimal function of numerous enzymes that are involved in mitochondrial energy metabolism (Wikipedia). Cardiolipin biosynthesis occurs mainly in the mitochondria, but there also exists an alternative synthesis route for CDP-diacylglycerol that takes place in the endoplasmic reticulum. This second route may supplement this pathway. All membrane-localized enzymes are coloured dark green in the image. First, dihydroxyacetone phosphate (or glycerone phosphate) from glycolysis is used by the cytosolic enzyme glycerol-3-phosphate dehydrogenase [NAD(+)] to synthesize sn-glycerol 3-phosphate. Second, the mitochondrial outer membrane enzyme glycerol-3-phosphate acyltransferase esterifies an acyl-group to the sn-1 position of sn-glycerol 3-phosphate to form 1-acyl-sn-glycerol 3-phosphate (lysophosphatidic acid or LPA). Third, the enzyme 1-acyl-sn-glycerol-3-phosphate acyltransferase converts LPA into phosphatidic acid (PA or 1,2-diacyl-sn-glycerol 3-phosphate) by esterifying an acyl-group to the sn-2 position of the glycerol backbone. PA is then transferred to the inner mitochondrial membrane to continue cardiolipin synthesis. Fourth, magnesium-dependent phosphatidate cytidylyltransferase catalyzes the conversion of PA into CDP-diacylglycerol. Fifth, CDP-diacylglycerol--glycerol-3-phosphate 3-phosphatidyltransferase synthesizes phosphatidylglycerophosphate (PGP). Sixth, phosphatidylglycerophosphatase and protein-tyrosine phosphatase dephosphorylates PGP to form phosphatidylglycerol (PG). Last, cardiolipin synthase catalyzes the synthesis of cardiolipin by transferring a phosphatidyl group from a second CDP-diacylglycerol to PG. It requires a divalent metal cation cofactor.

References:
PMID 15057822, PMID 22673903, PMID 15489334, PMID 15632090